One subsystem of PlantCoreMetabolism v1.3.0 (cropsinsilico/tissue-specific-FBA-models), a genome-scale metabolic model of an organism or community that the file does not name: 4 reactions and 36 genes.

1. RXN-5642:NIL, EC 2.1.1.103
   0.12 CPD-406 + 0.88 CPD-406 + S-ADENOSYLMETHIONINE → 0.88 CPD-5441 + 0.12 CPD-5441 + ADENOSYL-HOMO-CYS  (cytoplasm)
   Genes: Glyma.18G299900 or Glyma.07G102700 or Glyma.05G246500

2. RXN-5643:NIL, EC 2.1.1.103
   S-ADENOSYLMETHIONINE + 0.12 CPD-5441 + 0.88 CPD-5441 → 0.06 PHOSPHORYL-CHOLINE + 0.06 H+ + ADENOSYL-HOMO-CYS + 0.94 PHOSPHORYL-CHOLINE  (cytoplasm)
   Genes: Glyma.18G034800 or Glyma.10G006100 or Glyma.11G222800 or Glyma.07G102700 or Glyma.10G037900 or Glyma.03G164300 or Glyma.02G250400 or Glyma.20G209000 or Glyma.10G181400 or Glyma.19G165700 or Glyma.13G124400 or Glyma.08G048600 or Glyma.14G066200 or Glyma.05G246500 or Glyma.18G299900 or Glyma.02G002900

3. RXN-5641:NIL, EC 4.1.1.-
   L-Serine + H+ → ETHANOL-AMINE + CARBON-DIOXIDE  (cytoplasm)
   Genes: Glyma.03G071300 or Glyma.08G181700 or Glyma.08G076400 or Glyma.15G050600 or Glyma.10G226100 or Glyma.10G227600 or Glyma.20G166000 or Glyma.18G290500 or Glyma.10G226200 or Glyma.20G165900

4. ETHANOLAMINE-KINASE-RXN:Ethanolamine kinase, EC 2.7.1.82
   ETHANOL-AMINE + 0.65 ATP + 0.35 aATP → 0.13 PHOSPHORYL-ETHANOLAMINE + 0.5 ADP + 0.87 PHOSPHORYL-ETHANOLAMINE + 0.5 aADP + 0.72 H+  (cytoplasm)
   Genes: Glyma.04G148300 or Glyma.01G112000 or Glyma.10G221200 or Glyma.20G170300 or Glyma.13G189900 or Glyma.14G073400 or Glyma.06G309300 or Glyma.04G132000 or Glyma.02G078500 or Glyma.06G216800

Genes: Glyma.18G299900, Glyma.07G102700, Glyma.05G246500, Glyma.18G034800, Glyma.10G006100, Glyma.11G222800, Glyma.10G037900, Glyma.03G164300, Glyma.02G250400, Glyma.20G209000, Glyma.10G181400, Glyma.19G165700, Glyma.13G124400, Glyma.08G048600, Glyma.14G066200, Glyma.02G002900, Glyma.03G071300, Glyma.08G181700, Glyma.08G076400, Glyma.15G050600, Glyma.10G226100, Glyma.10G227600, Glyma.20G166000, Glyma.18G290500, Glyma.10G226200, Glyma.20G165900, Glyma.04G148300, Glyma.01G112000, Glyma.10G221200, Glyma.20G170300, Glyma.13G189900, Glyma.14G073400, Glyma.06G309300, Glyma.04G132000, Glyma.02G078500, Glyma.06G216800

Subsystem: cholinebiosynthesisI